KBase model GCF_000235605.1: Nicotinate and nicotinamide metabolism
Organism: Desulfosporosinus orientis DSM 765
11 reactions and 12 genes.
The model file names no subsystems; reactions are grouped by the subsystem or pathway that their identifiers have in BiGG, VMH, KEGG or MetaCyc, so a group may be only a fragment of its pathway.

- H2O + Nicotinamide ribonucleotide => Phosphate + N-Ribosylnicotinamide in the cytosol. Nicotinamide ribonucleotide phosphohydrolase (EC 3.1.3.5), encoded by DESOR_RS18110.
- Phosphate + N-Ribosylnicotinamide <=> H+ + Nicotinamide + Ribose 1-phosphate in the cytosol. N-Ribosylnicotinamide:orthophosphate ribosyltransferase (EC 2.4.2.1), encoded by DESOR_RS05215 and DESOR_RS18950.
- Phosphate + Nicotinate D-ribonucleoside <=> H+ + Niacin + Ribose 1-phosphate in the cytosol. Nicotinate D-ribonucleoside:orthophosphate ribosyltransferase (EC 2.4.2.1), encoded by DESOR_RS05215 and DESOR_RS18950.
- PPi + Nicotinate ribonucleotide <=> PRPP + Niacin in the cytosol. Nicotinate D-ribonucleotide:diphosphate phosphoribosyltransferase (EC 2.4.2.11), encoded by DESOR_RS01475.
- H+ + PRPP + Quinolinate => CO2 + PPi + Nicotinate ribonucleotide in the cytosol. Nicotinate-nucleotide:pyrophosphate phosphoribosyltransferase (carboxylating) (EC 2.4.2.19), encoded by DESOR_RS03020 and DESOR_RS00430.
- H2O + Nicotinate ribonucleotide => Phosphate + Nicotinate D-ribonucleoside in the cytosol. Nicotinate D-ribonucleotide phosphohydrolase (EC 3.1.3.5), encoded by DESOR_RS18110.
- ATP + Nicotinate ribonucleotide <=> PPi + Deamido-NAD in the cytosol. ATP:nicotinamide-nucleotide adenylyltransferase (EC 2.7.7.1, 2.7.7.18), encoded by DESOR_RS24270.
- ATP + NH3 + Deamido-NAD => NAD + PPi + AMP + 2 H+ in the cytosol. deamido-NAD+:ammonia ligase (AMP-forming) (EC 6.3.1.5, 6.3.5.1), encoded by DESOR_RS01480.
- ATP + NAD <=> NADP + ADP + H+ in the cytosol. ATP:NAD+ 2'-phosphotransferase (EC 2.7.1.23), encoded by DESOR_RS05125.
- O2 + L-Aspartate => H2O2 + H+ + Iminoaspartate in the cytosol. L-aspartate:oxygen oxidoreductase (EC 1.4.3.16), encoded by DESOR_RS00425 and DESOR_RS08205.
- Glycerone-phosphate + Iminoaspartate => 2 H2O + Phosphate + Quinolinate in the cytosol. glycerone phosphate:iminosuccinate alkyltransferase (cyclizing) (EC 2.5.1.72), encoded by DESOR_RS00420.

Genes: DESOR_RS00420, DESOR_RS18110, DESOR_RS03020, DESOR_RS00430, DESOR_RS24270, DESOR_RS05215, DESOR_RS18950, DESOR_RS01475, DESOR_RS05125, DESOR_RS00425, DESOR_RS08205, DESOR_RS01480